Biosynthesis of secondary metabolites - Pantoea ananatis LMG 5342 (part 3 of 3)
KEGG pathway plf01110
Organism: Pantoea ananatis LMG 5342 (Prokaryotes > Bacteria > Enterobacteria > Pantoea)
The steps and any description are KEGG's general ones. This genome's genes are matched to them by orthology.

## Further reactions
  N-Acetyl-L-glutamate 5-semialdehyde <=> N-Acetyl-L-glutamate 5-phosphate. N-Acetyl-L-glutamate 5-semialdehyde + Orthophosphate + NADP+ <=> N-Acetyl-L-glutamate 5-phosphate + NADPH + H+ (R03443, EC 1.2.1.38). Catalysed by N-acetyl-gamma-glutamyl-phosphate reductase: argC (PANA5342_0194).
  L-Ornithine <=> Putrescine. L-Ornithine <=> Putrescine + CO2 (R00670, EC 4.1.1.17). Catalysed by ornithine decarboxylase: speC (PANA5342_0836).
  S-Adenosylmethioninamine + Putrescine <=> Spermidine. S-Adenosylmethioninamine + Putrescine <=> 5'-Methylthioadenosine + Spermidine (R01920, EC 2.5.1.16). Catalysed by spermidine synthase: speE (PANA5342_3551).
  sn-Glycerol 3-phosphate <=> Glycerone phosphate. sn-Glycerol 3-phosphate + NAD+ <=> Glycerone phosphate + NADH + H+ (R00842, EC 1.1.1.94). Catalysed by glycerol-3-phosphate dehydrogenase (NAD(P)+): gpsA (PANA5342_0158).
  sn-Glycerol 3-phosphate <=> Glycerone phosphate. sn-Glycerol 3-phosphate + NADP+ <=> Glycerone phosphate + NADPH + H+ (R00844, EC 1.1.1.94). Catalysed by glycerol-3-phosphate dehydrogenase (NAD(P)+): gpsA.
  sn-Glycerol 3-phosphate <=> Glycerone phosphate. sn-Glycerol 3-phosphate + FAD <=> Glycerone phosphate + FADH2 (R00848, EC 1.1.5.3). Catalysed by glycerol-3-phosphate dehydrogenase: glpD (PANA5342_0349).
  sn-Glycerol 3-phosphate <=> 1-Acyl-sn-glycerol 3-phosphate. sn-Glycerol 3-phosphate + Acyl-CoA <=> 1-Acyl-sn-glycerol 3-phosphate + CoA (R00851, EC 2.3.1.15). Catalysed by glycerol-3-phosphate O-acyltransferase: plsB (PANA5342_4167).
  sn-Glycerol 3-phosphate <=> 1-Acyl-sn-glycerol 3-phosphate. Acyl phosphate + sn-Glycerol 3-phosphate <=> 1-Acyl-sn-glycerol 3-phosphate + Orthophosphate (R12241, EC 2.3.1.275). Catalysed by acyl phosphate:glycerol-3-phosphate acyltransferase: ygiH (PANA5342_0672).
  D-Ribulose 5-phosphate <=> D-Xylulose 5-phosphate (R01529, EC 5.1.3.1). Catalysed by ribulose-phosphate 3-epimerase: rpe (PANA5342_0380).
  2-Polyprenyl-6-methoxyphenol <=> 2-Polyprenyl-6-methoxy-1,4-benzoquinone. 2-Polyprenyl-6-methoxyphenol + Oxygen <=> 2-Polyprenyl-6-methoxy-1,4-benzoquinone + H2O (R08773, EC 1.14.13.-). Catalysed by 2-octaprenyl-6-methoxyphenol hydroxylase: ubiH.
  2-Polyprenyl-6-methoxy-1,4-benzoquinone <=> 2-Polyprenyl-3-methyl-6-methoxy-1,4-benzoquinone. 2-Polyprenyl-6-methoxy-1,4-benzoquinone + S-Adenosyl-L-methionine <=> 2-Polyprenyl-3-methyl-6-methoxy-1,4-benzoquinone + S-Adenosyl-L-homocysteine (R08774). Catalysed by demethylmenaquinone methyltransferase / 2-methoxy-6-polyprenyl-1,4-benzoquinol methylase: ubiE.
  2-Polyprenyl-3-methyl-6-methoxy-1,4-benzoquinone <=> 2-Polyprenyl-3-methyl-5-hydroxy-6-methoxy-1,4-benzoquinone. 2-Polyprenyl-3-methyl-6-methoxy-1,4-benzoquinone + Reduced acceptor + Oxygen <=> 2-Polyprenyl-3-methyl-5-hydroxy-6-methoxy-1,4-benzoquinone + Acceptor + H2O (R08775, EC 1.14.13.-). Catalysed by 3-demethoxyubiquinol 3-hydroxylase: ubiF.
  D-Fructose 6-phosphate <=> D-Fructose 1,6-bisphosphate. ATP + D-Fructose 6-phosphate <=> ADP + D-Fructose 1,6-bisphosphate (R00756, EC 2.7.1.11). Catalysed by 6-phosphofructokinase 1: pfkA1 (PANA5342_0167), pfkA3 (PANA5342_2335).
  D-Fructose 1,6-bisphosphate <=> Glycerone phosphate + D-Glyceraldehyde 3-phosphate (R01068, EC 4.1.2.13). Catalysed by fructose-bisphosphate aldolase, class II: cbbA (PANA5342_0635), fba1 (PANA5342_0694), fba3 (PANA5342_0695), fbaA1 (PANA5342_0872), PANA5342_1713, fbaA3 (PANA5342_2332).
  D-Glyceraldehyde 3-phosphate <=> Glycerone phosphate (R01015, EC 5.3.1.1). Catalysed by triosephosphate isomerase (TIM): tpiA (PANA5342_0170).
  D-Glyceraldehyde 3-phosphate <=> 3-Phospho-D-glyceroyl phosphate. D-Glyceraldehyde 3-phosphate + Orthophosphate + NAD+ <=> 3-Phospho-D-glyceroyl phosphate + NADH + H+ (R01061, EC 1.2.1.12). Catalysed by glyceraldehyde 3-phosphate dehydrogenase (phosphorylating): gapA (PANA5342_2061).
  D-Glyceraldehyde 3-phosphate + D-Fructose 6-phosphate <=> D-Erythrose 4-phosphate + D-Xylulose 5-phosphate. D-Fructose 6-phosphate + D-Glyceraldehyde 3-phosphate <=> D-Erythrose 4-phosphate + D-Xylulose 5-phosphate (R01067, EC 2.2.1.1). Catalysed by transketolase: tktA1 (PANA5342_0869), tktA3 (PANA5342_1267), tktA5 (PANA5342_2674), tktB (PANA5342_2675).
  D-Glyceraldehyde 3-phosphate + Sedoheptulose 7-phosphate <=> D-Xylulose 5-phosphate + D-Ribose 5-phosphate. Sedoheptulose 7-phosphate + D-Glyceraldehyde 3-phosphate <=> D-Ribose 5-phosphate + D-Xylulose 5-phosphate (R01641, EC 2.2.1.1). Catalysed by transketolase: tktA1, tktA3, tktA5, tktB.
  D-Ribose 5-phosphate <=> 5-Phospho-alpha-D-ribose 1-diphosphate. ATP + D-Ribose 5-phosphate <=> AMP + 5-Phospho-alpha-D-ribose 1-diphosphate (R01049, EC 2.7.6.1). Catalysed by ribose-phosphate pyrophosphokinase: prsA (PANA5342_2576).
  D-Ribose 5-phosphate <=> D-Ribulose 5-phosphate (R01056, EC 5.3.1.6). Catalysed by ribose 5-phosphate isomerase A: rpiA (PANA5342_0880).
  D-Glyceraldehyde 3-phosphate + Sedoheptulose 7-phosphate <=> D-Erythrose 4-phosphate + D-Fructose 6-phosphate. Sedoheptulose 7-phosphate + D-Glyceraldehyde 3-phosphate <=> D-Erythrose 4-phosphate + D-Fructose 6-phosphate (R08575, EC 2.2.1.2). Catalysed by transaldolase: talA (PANA5342_1268), talB (PANA5342_3655).
  D-Fructose 6-phosphate <=> D-Fructose 1,6-bisphosphate. D-Fructose 1,6-bisphosphate + H2O <=> D-Fructose 6-phosphate + Orthophosphate (R00762, EC 3.1.3.11). Catalysed by fructose-1,6-bisphosphatase II: glpX (PANA5342_0175); fructose-1,6-bisphosphatase I: fbp (PANA5342_0547).
  2-Oxoadipate <=> Glutaryl-CoA. 2-Oxoadipate + CoA + NAD+ <=> Glutaryl-CoA + CO2 + NADH + H+ (R01933, EC 1.2.1.-). Catalysed by dihydrolipoyl dehydrogenase: lpdA; 2-oxoglutarate dehydrogenase E2 component (dihydrolipoamide succinyltransferase): sucB.
  Indole <=> L-Tryptophan. L-Serine + Indole <=> L-Tryptophan + H2O (R00674, EC 4.2.1.20). Catalysed by tryptophan synthase alpha chain: trpA; tryptophan synthase beta chain: trpB.
  S-Adenosyl-L-methionine <=> S-Adenosylmethioninamine. S-Adenosyl-L-methionine + H+ <=> S-Adenosylmethioninamine + CO2 (R00178, EC 4.1.1.50). Catalysed by S-adenosylmethionine decarboxylase: speD (PANA5342_3552).
  Shikimate <=> 3-Dehydroshikimate. Shikimate + PQQ <=> 3-Dehydroshikimate + PQQH2 (R02415, EC 1.1.5.8). Catalysed by quinate dehydrogenase (quinone): qumA (PANA5342_1191).
  Urea <=> Urea-1-carboxylate. ATP + Urea + HCO3- <=> ADP + Orthophosphate + Urea-1-carboxylate (R00774, EC 6.3.4.6). Catalysed by urea/guanidine carboxylase: uca (PANA5342_3669), uca (PANA5342_p10223).
  Urea-1-carboxylate <=> CO2. Urea-1-carboxylate + H2O <=> 2 CO2 + 2 Ammonia (R00005, EC 3.5.1.54). Catalysed by allophanate hydrolase: uahA (PANA5342_3668).
  L-Arginine <=> Agmatine. L-Arginine <=> Agmatine + CO2 (R00566, EC 4.1.1.19). Catalysed by arginine decarboxylase: speA (PANA5342_0866).
  Agmatine <=> Putrescine. Agmatine + H2O <=> Putrescine + Urea (R01157, EC 3.5.3.11). Catalysed by agmatinase: speB (PANA5342_0867).
  Prephenate <=> 3-(4-Hydroxyphenyl)pyruvate. Prephenate + NAD+ <=> 3-(4-Hydroxyphenyl)pyruvate + CO2 + NADH + H+ (R01728, EC 1.3.1.12). Catalysed by chorismate mutase / prephenate dehydrogenase: tyrA.
  Isocitrate <=> Oxalosuccinate. Isocitrate + NADP+ <=> Oxalosuccinate + NADPH + H+ (R01899, EC 1.1.1.42). Catalysed by isocitrate dehydrogenase: icdA (PANA5342_2705).
  Oxalosuccinate <=> 2-Oxoglutarate. Oxalosuccinate <=> 2-Oxoglutarate + CO2 (R00268, EC 1.1.1.42). Catalysed by isocitrate dehydrogenase: icdA.
  (S)-Malate <=> Oxaloacetate. (S)-Malate + Quinone <=> Oxaloacetate + Hydroquinone (R00361, EC 1.1.5.4). Catalysed by malate dehydrogenase (quinone): mqo (PANA5342_0231), mqo (PANA5342_p10270).
  (S)-Malate <=> Fumarate. (S)-Malate <=> Fumarate + H2O (R01082, EC 4.2.1.2). Catalysed by fumarate hydratase, class I: fumB (PANA5342_p10278); fumarate hydratase, class II: fumC (PANA5342_2368).
  D-Glucose 1-phosphate <=> alpha-D-Glucose 6-phosphate (R00959, EC 5.4.2.2). Catalysed by phosphoglucomutase: pgm (PANA5342_3133).
  alpha-D-Glucose 6-phosphate <=> beta-D-Glucose 6-phosphate (R02739, EC 5.1.3.15, 5.3.1.9). Catalysed by glucose-6-phosphate 1-epimerase: yeaD (PANA5342_2060); glucose-6-phosphate isomerase: pgi (PANA5342_4178).
  beta-D-Glucose 6-phosphate <=> D-Glucono-1,5-lactone 6-phosphate. beta-D-Glucose 6-phosphate + NADP+ <=> D-Glucono-1,5-lactone 6-phosphate + NADPH + H+ (R02736, EC 1.1.1.363, 1.1.1.49). Catalysed by glucose-6-phosphate 1-dehydrogenase: zwf (PANA5342_1973), zwf (PANA5342_p10155).
  D-Glucono-1,5-lactone 6-phosphate <=> 6-Phospho-D-gluconate. D-Glucono-1,5-lactone 6-phosphate + H2O <=> 6-Phospho-D-gluconate (R02035, EC 3.1.1.31). Catalysed by 6-phosphogluconolactonase: pgl (PANA5342_3077), PANA5342_p10222.
  6-Phospho-D-gluconate <=> D-Ribulose 5-phosphate. 6-Phospho-D-gluconate + NADP+ <=> D-Ribulose 5-phosphate + CO2 + NADPH + H+ (R01528, EC 1.1.1.44). Catalysed by 6-phosphogluconate dehydrogenase: gnd (PANA5342_1605), gnd (PANA5342_p10156).
  6-Phospho-D-gluconate <=> D-Ribulose 5-phosphate. 6-Phospho-D-gluconate + NAD+ <=> D-Ribulose 5-phosphate + CO2 + NADH + H+ (R10221, EC 1.1.1.343). Catalysed by 6-phosphogluconate dehydrogenase: gnd.
  beta-D-Glucose 6-phosphate <=> D-Glucono-1,5-lactone 6-phosphate. beta-D-Glucose 6-phosphate + NAD+ <=> D-Glucono-1,5-lactone 6-phosphate + NADH + H+ (R10907, EC 1.1.1.363). Catalysed by glucose-6-phosphate 1-dehydrogenase: zwf.
  alpha-D-Glucose 6-phosphate <=> beta-D-Fructose 6-phosphate (R02740, EC 5.3.1.9). Catalysed by glucose-6-phosphate isomerase: pgi.
  alpha-D-Glucose 6-phosphate <=> D-Fructose 6-phosphate (R13199, EC 5.3.1.9). Catalysed by glucose-6-phosphate isomerase: pgi.
  D-Glucose 1-phosphate <=> D-Glucose 6-phosphate (R08639, EC 5.4.2.2). Catalysed by phosphoglucomutase: pgm.
  D-Glucose 6-phosphate <=> D-Glucose. ATP + D-Glucose <=> ADP + D-Glucose 6-phosphate (R00299, EC 2.7.1.2). Catalysed by glucokinase: glk (PANA5342_1306).
  D-Glucose <=> D-Glucono-1,5-lactone. D-Glucose + Quinone <=> D-Glucono-1,5-lactone + Hydroquinone (R00305, EC 1.1.5.9). Catalysed by glucose dehydrogenase: gdhA3 (PANA5342_p10259).
  D-Glucono-1,5-lactone <=> D-Gluconic acid. D-Glucono-1,5-lactone + H2O <=> D-Gluconic acid (R01519, EC 3.1.1.17). Catalysed by gluconolactonase: PANA5342_1092, gnl (PANA5342_4048).
  D-Gluconic acid <=> 6-Phospho-D-gluconate. ATP + D-Gluconic acid <=> ADP + 6-Phospho-D-gluconate (R01737, EC 2.7.1.12). Catalysed by gluconokinase: gntK (PANA5342_0339).
  D-Glucose <=> D-Glucono-1,5-lactone. D-Glucose + Ubiquinone <=> D-Glucono-1,5-lactone + Ubiquinol (R06620, EC 1.1.5.2). Catalysed by quinoprotein glucose dehydrogenase: gcd (PANA5342_4100).
  D-Glucose 6-phosphate <=> D-Fructose 6-phosphate (R00771, EC 5.3.1.9). Catalysed by glucose-6-phosphate isomerase: pgi.
  1D-myo-Inositol 3-phosphate <=> myo-Inositol. 1D-myo-Inositol 3-phosphate + H2O <=> myo-Inositol + Orthophosphate (R01187, EC 3.1.3.25). Catalysed by myo-inositol-1(or 4)-monophosphatase: PANA5342_0266, suhB1 (PANA5342_1173), suhB3 (PANA5342_3342).
  myo-Inositol <=> 2,4,6/3,5-Pentahydroxycyclohexanone. myo-Inositol + NAD+ <=> 2,4,6/3,5-Pentahydroxycyclohexanone + NADH + H+ (R01183, EC 1.1.1.18). Catalysed by myo-inositol 2-dehydrogenase / D-chiro-inositol 1-dehydrogenase: idh (PANA5342_0306).
  Starch <=> D-Glucose 1-phosphate. Starch + Orthophosphate <=> Amylose + D-Glucose 1-phosphate (R02111, EC 2.4.1.1). Catalysed by glycogen phosphorylase: glgP (PANA5342_0348), malP1 (PANA5342_0353), malP3 (PANA5342_2273); 4-alpha-glucanotransferase: malQ1 (PANA5342_0354), malQ3 (PANA5342_2274).
  Starch <=> Maltose + Dextrin. Starch <=> Dextrin + Maltose (R02112, EC 3.2.1.1). Catalysed by alpha-amylase: amyA (PANA5342_1824).
  Maltodextrin <=> Maltose. Maltodextrin + H2O <=> Maltose (R11262, EC 3.2.1.1). Catalysed by alpha-amylase: amyA.
  alpha,alpha-Trehalose <=> D-Glucose. alpha,alpha-Trehalose + H2O <=> 2 D-Glucose (R00010, EC 3.2.1.28). Catalysed by alpha,alpha-trehalase: treF (PANA5342_0819), treA (PANA5342_2669).
  L-Homoserine <=> O-Succinyl-L-homoserine. Succinyl-CoA + L-Homoserine <=> CoA + O-Succinyl-L-homoserine (R01777, EC 2.3.1.46). Catalysed by homoserine O-succinyltransferase/O-acetyltransferase: metA (PANA5342_4192).
  O-Succinyl-L-homoserine <=> Succinate + L-Cystathionine. O-Succinyl-L-homoserine + L-Cysteine <=> L-Cystathionine + Succinate (R03260, EC 2.5.1.48). Catalysed by cystathionine gamma-synthase: metB (PANA5342_0188).
  Succinate <=> Fumarate. Succinate + NAD+ <=> Fumarate + NADH + H+ (R00402, EC 1.3.1.6). Catalysed by fumarate reductase (NADH): PANA5342_p10276.
  Succinate <=> Succinyl-CoA. ATP + Succinate + CoA <=> ADP + Orthophosphate + Succinyl-CoA (R00405, EC 6.2.1.5). Catalysed by succinyl-CoA synthetase alpha subunit: sucD (PANA5342_3111); succinyl-CoA synthetase beta subunit: sucC (PANA5342_3112).
  Succinate <=> Fumarate. Quinone + Succinate <=> Hydroquinone + Fumarate (R02164, EC 1.3.5.1). Catalysed by succinate dehydrogenase flavoprotein subunit: sdhA (PANA5342_3116); succinate dehydrogenase iron-sulfur subunit: sdhB (PANA5342_3115); succinate dehydrogenase cytochrome b subunit: sdhC (PANA5342_3118); succinate dehydrogenase membrane anchor subunit: sdhD (PANA5342_3117).
  L-Threonine <=> Glycine. L-Threonine <=> Glycine + Acetaldehyde (R00751, EC 4.1.2.48). Catalysed by threonine aldolase: ltaE (PANA5342_2952).
  L-Threonine <=> 2-Oxobutanoate. L-Threonine <=> 2-Oxobutanoate + Ammonia (R00996, EC 4.3.1.19). Catalysed by threonine dehydratase: ilvA, tdcB1, tdcB3.
  Links Echinenone and 3'-Hydroxyechinenone. Echinenone + 2 Reduced ferredoxin + H+ + Oxygen <=> 3'-Hydroxyechinenone + 2 Oxidized ferredoxin + H2O (R07561, EC 1.14.15.24). Catalysed by beta-carotene 3-hydroxylase: crtZ.
  Links 3'-Hydroxyechinenone and Adonixanthin. 3'-Hydroxyechinenone + 2 Reduced ferredoxin + H+ + Oxygen <=> Adonixanthin + 2 Oxidized ferredoxin + H2O (R07569, EC 1.14.15.24). Catalysed by beta-carotene 3-hydroxylase: crtZ.
  Echinenone <=> 3-Hydroxyechinenone. Echinenone + 2 Reduced ferredoxin + H+ + Oxygen <=> 3-Hydroxyechinenone + 2 Oxidized ferredoxin + H2O (R07562, EC 1.14.15.24). Catalysed by beta-carotene 3-hydroxylase: crtZ.
  3-Hydroxyechinenone <=> Adonixanthin. 3-Hydroxyechinenone + 2 Reduced ferredoxin + H+ + Oxygen <=> Adonixanthin + 2 Oxidized ferredoxin + H2O (R07570, EC 1.14.15.24). Catalysed by beta-carotene 3-hydroxylase: crtZ.
  Zeaxanthin <=> Zeaxanthin diglucoside. Zeaxanthin + 2 UDP-glucose <=> Zeaxanthin diglucoside + 2 UDP (R07574, EC 2.4.1.276). Catalysed by zeaxanthin glucosyltransferase: crtX (PANA5342_p10300).
  Penicillin <=> Penicilloic acid. Penicillin + H2O <=> Penicilloic acid (R06363, EC 3.5.2.6). Catalysed by beta-lactamase class A: bla (PANA5342_2445).
  Fe-coproporphyrin III <=> Coproporphyrin III. Fe-coproporphyrin III + 2 H+ <=> Coproporphyrin III + Fe2+ (R11329, EC 4.99.1.9). Catalysed by protoporphyrin/coproporphyrin ferrochelatase: PANA5342_1773.
  Aminofructose 6-phosphate <=> Iminoerythrose 4-phosphate. Aminofructose 6-phosphate + D-Ribose 5-phosphate <=> Iminoerythrose 4-phosphate + Sedoheptulose 7-phosphate (R06590, EC 2.2.1.1). Catalysed by transketolase: tktA1, tktA3, tktA5, tktB.
  AMP <=> ADP. ATP + AMP <=> 2 ADP (R00127, EC 2.7.4.3). Catalysed by adenylate kinase: adk (PANA5342_3264).
  IMP <=> 1-(5'-Phosphoribosyl)-5-formamido-4-imidazolecarboxamide. IMP + H2O <=> 1-(5'-Phosphoribosyl)-5-formamido-4-imidazolecarboxamide (R01127, EC 3.5.4.10). Catalysed by phosphoribosylaminoimidazolecarboxamide formyltransferase / IMP cyclohydrolase: purH (PANA5342_4197).
  IMP <=> Xanthosine 5'-phosphate. IMP + NAD+ + H2O <=> Xanthosine 5'-phosphate + NADH + H+ (R01130, EC 1.1.1.205). Catalysed by IMP dehydrogenase: guaB (PANA5342_1195).
  Xanthosine 5'-phosphate <=> Xanthine. Xanthosine 5'-phosphate + Diphosphate <=> Xanthine + 5-Phospho-alpha-D-ribose 1-diphosphate (R02142, EC 2.4.2.22, 2.4.2.8). Catalysed by hypoxanthine phosphoribosyltransferase: hpt (PANA5342_3547); xanthine phosphoribosyltransferase: gpt (PANA5342_3419).
  Xanthosine 5'-phosphate <=> Xanthosine. Xanthosine 5'-phosphate + H2O <=> Xanthosine + Orthophosphate (R02719, EC 3.1.3.5). Catalysed by 5'-nucleotidase: nagD (PANA5342_3145); 5'/3'-nucleotidase: surE (PANA5342_0989); 5'-nucleotidase / UDP-sugar diphosphatase: ushA (PANA5342_3261).
  Xanthosine <=> Xanthine. Xanthosine + Orthophosphate <=> Xanthine + alpha-D-Ribose 1-phosphate (R02297, EC 2.4.2.1). Catalysed by purine-nucleoside phosphorylase: deoD (PANA5342_0768); purine/pyrimidine-nucleoside phosphorylase: yaiE (PANA5342_3356).
  L-Asparagine <=> L-Aspartate. L-Asparagine + H2O <=> L-Aspartate + Ammonia (R00485, EC 3.5.1.1). Catalysed by L-asparaginase: ansA (PANA5342_2065); L-asparaginase / beta-aspartyl-peptidase: ybiK (PANA5342_2987).
  Sulfate <=> Adenylyl sulfate. ATP + Sulfate <=> Diphosphate + Adenylyl sulfate (R00529, EC 2.7.7.4). Catalysed by sulfate adenylyltransferase subunit 1: cysN (PANA5342_0982); sulfate adenylyltransferase subunit 2: cysD (PANA5342_0981).
  L-Asparagine <=> L-Aspartate. ATP + L-Aspartate + L-Glutamine + H2O <=> AMP + Diphosphate + L-Asparagine + L-Glutamate (R00578, EC 6.3.5.4). Catalysed by asparagine synthase (glutamine-hydrolysing): PANA5342_2585, asnB (PANA5342_3146).
  N-Acetylornithine <=> L-Ornithine. N-Acetylornithine + H2O <=> Acetate + L-Ornithine (R00669, EC 3.5.1.16). Catalysed by acetylornithine deacetylase: argE1 (PANA5342_0193), argE3 (PANA5342_3455).
  Ethanol <=> Acetaldehyde. Ethanol + NADP+ <=> Acetaldehyde + NADPH + H+ (R00746, EC 1.1.1.2). Catalysed by alcohol/geraniol dehydrogenase (NADP+): yjgB (PANA5342_p10305); alcohol dehydrogenase (NADP+): PANA5342_1036, yahK (PANA5342_4151).
  Ethanol <=> Acetaldehyde. Ethanol + NAD+ <=> Acetaldehyde + NADH + H+ (R00754, EC 1.1.1.1). Catalysed by S-(hydroxymethyl)glutathione dehydrogenase / alcohol dehydrogenase: adhC (PANA5342_1529); acetaldehyde dehydrogenase / alcohol dehydrogenase: adhE (PANA5342_2081); alcohol dehydrogenase, propanol-preferring: PANA5342_1028, PANA5342_3314.
  5-Phosphoribosylamine <=> 5-Phospho-alpha-D-ribose 1-diphosphate. 5-Phosphoribosylamine + Diphosphate + L-Glutamate <=> L-Glutamine + 5-Phospho-alpha-D-ribose 1-diphosphate + H2O (R01072, EC 2.4.2.14). Catalysed by amidophosphoribosyltransferase: purF (PANA5342_1391).
  L-Leucine <=> 4-Methyl-2-oxopentanoate. L-Leucine + 2-Oxoglutarate <=> 4-Methyl-2-oxopentanoate + L-Glutamate (R01090, EC 2.6.1.42). Catalysed by branched-chain amino acid aminotransferase: ilvE.
  alpha-D-Glucose <=> beta-D-Glucose (R01602, EC 5.1.3.3). Catalysed by aldose 1-epimerase: galM (PANA5342_3087).
  beta-D-Glucose <=> beta-D-Glucose 6-phosphate. ATP + beta-D-Glucose <=> ADP + beta-D-Glucose 6-phosphate (R01600, EC 2.7.1.2). Catalysed by glucokinase: glk.
  beta-D-Glucose <=> beta-D-Glucose 6-phosphate. Polyphosphate + beta-D-Glucose <=> Polyphosphate + beta-D-Glucose 6-phosphate (R02187, EC 2.7.1.63). Catalysed by polyphosphate glucokinase: PANA5342_p10154.
  Apo-[acyl-carrier protein] <=> Acyl-carrier protein. CoA + Apo-[acyl-carrier protein] <=> Adenosine 3',5'-bisphosphate + Acyl-carrier protein (R01625, EC 2.7.8.7). Catalysed by holo-[acyl-carrier protein] synthase: acpS (PANA5342_1154).
  alpha-D-Glucose <=> alpha-D-Glucose 6-phosphate. ATP + alpha-D-Glucose <=> ADP + alpha-D-Glucose 6-phosphate (R01786, EC 2.7.1.2). Catalysed by glucokinase: glk.
  (S)-3-Hydroxybutanoyl-CoA <=> Acetoacetyl-CoA. (S)-3-Hydroxybutanoyl-CoA + NAD+ <=> Acetoacetyl-CoA + NADH + H+ (R01975, EC 1.1.1.35). Catalysed by 3-hydroxyacyl-CoA dehydrogenase / enoyl-CoA hydratase / 3-hydroxybutyryl-CoA epimerase: fadJ (PANA5342_1361); 3-hydroxyacyl-CoA dehydrogenase / enoyl-CoA hydratase / 3-hydroxybutyryl-CoA epimerase / enoyl-CoA isomerase: fadB (PANA5342_4226).
  alpha-D-Glucose <=> alpha-D-Glucose 6-phosphate. Polyphosphate + alpha-D-Glucose <=> Polyphosphate + alpha-D-Glucose 6-phosphate (R02189, EC 2.7.1.63). Catalysed by polyphosphate glucokinase: PANA5342_p10154.
  N-Acetylornithine <=> N-Acetyl-L-glutamate 5-semialdehyde. N-Acetylornithine + 2-Oxoglutarate <=> N-Acetyl-L-glutamate 5-semialdehyde + L-Glutamate (R02283, EC 2.6.1.11). Catalysed by acetylornithine/N-succinyldiaminopimelate aminotransferase: PANA5342_0390.
  Prunasin <=> Mandelonitrile. Prunasin + H2O <=> Mandelonitrile + D-Glucose (R02558, EC 3.2.1.21). Catalysed by beta-glucosidase: bglX3.
  (R,R)-Butane-2,3-diol <=> (R)-Acetoin. (R,R)-Butane-2,3-diol + NAD+ <=> (R)-Acetoin + NADH + H+ (R02946, EC 1.1.1.4). Catalysed by meso-butanediol dehydrogenase / (S,S)-butanediol dehydrogenase / diacetyl reductase: xytF, budC.
  Prunasin <=> Amygdalin. Prunasin + D-Glucose <=> Amygdalin + H2O (R02985, EC 3.2.1.21). Catalysed by beta-glucosidase: bglX3.
  (S)-3-Hydroxybutanoyl-CoA <=> Crotonoyl-CoA. (S)-3-Hydroxybutanoyl-CoA <=> Crotonoyl-CoA + H2O (R03026, EC 4.2.1.17). Catalysed by 3-hydroxyacyl-CoA dehydrogenase / enoyl-CoA hydratase / 3-hydroxybutyryl-CoA epimerase: fadJ; 3-hydroxyacyl-CoA dehydrogenase / enoyl-CoA hydratase / 3-hydroxybutyryl-CoA epimerase / enoyl-CoA isomerase: fadB.
  (S,S)-Butane-2,3-diol <=> (S)-Acetoin. (S,S)-Butane-2,3-diol + NAD+ <=> (S)-Acetoin + NADH + H+ (R03707, EC 1.1.1.76). Catalysed by meso-butanediol dehydrogenase / (S,S)-butanediol dehydrogenase / diacetyl reductase: xytF, budC; meso-butanediol dehydrogenase / (S,S)-butanediol dehydrogenase / diacetyl reductase: PANA5342_2458.
  5-Phosphoribosylamine <=> 5'-Phosphoribosylglycinamide. ATP + 5-Phosphoribosylamine + Glycine <=> ADP + Orthophosphate + 5'-Phosphoribosylglycinamide (R04144, EC 6.3.4.13). Catalysed by phosphoribosylamine---glycine ligase: purD (PANA5342_4198).
  5'-Phosphoribosylglycinamide <=> 5'-Phosphoribosyl-N-formylglycinamide. 10-Formyltetrahydrofolate + 5'-Phosphoribosylglycinamide <=> Tetrahydrofolate + 5'-Phosphoribosyl-N-formylglycinamide (R04325, EC 2.1.2.2). Catalysed by phosphoribosylglycinamide formyltransferase 1: purN (PANA5342_1215).
  5'-Phosphoribosyl-N-formylglycinamide <=> 2-(Formamido)-N1-(5'-phosphoribosyl)acetamidine. ATP + 5'-Phosphoribosyl-N-formylglycinamide + L-Glutamine + H2O <=> ADP + Orthophosphate + 2-(Formamido)-N1-(5'-phosphoribosyl)acetamidine + L-Glutamate (R04463, EC 6.3.5.3). Catalysed by phosphoribosylformylglycinamidine synthase: purL (PANA5342_1160).
  2-(Formamido)-N1-(5'-phosphoribosyl)acetamidine <=> Aminoimidazole ribotide. ATP + 2-(Formamido)-N1-(5'-phosphoribosyl)acetamidine <=> ADP + Orthophosphate + Aminoimidazole ribotide (R04208, EC 6.3.3.1). Catalysed by phosphoribosylformylglycinamidine cyclo-ligase: purM (PANA5342_1216).
  Aminoimidazole ribotide <=> 5-Carboxyamino-1-(5-phospho-D-ribosyl)imidazole. ATP + Aminoimidazole ribotide + HCO3- <=> ADP + Orthophosphate + 5-Carboxyamino-1-(5-phospho-D-ribosyl)imidazole (R07404, EC 6.3.4.18). Catalysed by 5-(carboxyamino)imidazole ribonucleotide synthase: purK (PANA5342_3245).
  5-Carboxyamino-1-(5-phospho-D-ribosyl)imidazole <=> 1-(5-Phospho-D-ribosyl)-5-amino-4-imidazolecarboxylate (R07405, EC 5.4.99.18). Catalysed by 5-(carboxyamino)imidazole ribonucleotide mutase: purE (PANA5342_3244).
  1-(5-Phospho-D-ribosyl)-5-amino-4-imidazolecarboxylate <=> 1-(5'-Phosphoribosyl)-5-amino-4-(N-succinocarboxamide)-imidazole. ATP + 1-(5-Phospho-D-ribosyl)-5-amino-4-imidazolecarboxylate + L-Aspartate <=> ADP + Orthophosphate + 1-(5'-Phosphoribosyl)-5-amino-4-(N-succinocarboxamide)-imidazole (R04591, EC 6.3.2.6). Catalysed by phosphoribosylaminoimidazole-succinocarboxamide synthase: purC (PANA5342_1238).
  1-(5'-Phosphoribosyl)-5-amino-4-(N-succinocarboxamide)-imidazole <=> 1-(5'-Phosphoribosyl)-5-amino-4-imidazolecarboxamide. 1-(5'-Phosphoribosyl)-5-amino-4-(N-succinocarboxamide)-imidazole <=> Fumarate + 1-(5'-Phosphoribosyl)-5-amino-4-imidazolecarboxamide (R04559, EC 4.3.2.2). Catalysed by adenylosuccinate lyase: purB (PANA5342_2710).
  1-(5'-Phosphoribosyl)-5-amino-4-imidazolecarboxamide <=> 1-(5'-Phosphoribosyl)-5-formamido-4-imidazolecarboxamide. 10-Formyltetrahydrofolate + 1-(5'-Phosphoribosyl)-5-amino-4-imidazolecarboxamide <=> Tetrahydrofolate + 1-(5'-Phosphoribosyl)-5-formamido-4-imidazolecarboxamide (R04560, EC 2.1.2.3). Catalysed by phosphoribosylaminoimidazolecarboxamide formyltransferase / IMP cyclohydrolase: purH.
  5'-Phosphoribosylglycinamide <=> 5'-Phosphoribosyl-N-formylglycinamide. Formate + ATP + 5'-Phosphoribosylglycinamide <=> ADP + Orthophosphate + 5'-Phosphoribosyl-N-formylglycinamide (R06974, EC 6.3.1.21). Catalysed by phosphoribosylglycinamide formyltransferase 2: purT (PANA5342_1975).
  (2S,3S)-3-Hydroxy-2-methylbutanoyl-CoA <=> 2-Methylacetoacetyl-CoA. (2S,3S)-3-Hydroxy-2-methylbutanoyl-CoA + NAD+ <=> 2-Methylacetoacetyl-CoA + NADH + H+ (R04203, EC 1.1.1.35). Catalysed by 3-hydroxyacyl-CoA dehydrogenase / enoyl-CoA hydratase / 3-hydroxybutyryl-CoA epimerase: fadJ; 3-hydroxyacyl-CoA dehydrogenase / enoyl-CoA hydratase / 3-hydroxybutyryl-CoA epimerase / enoyl-CoA isomerase: fadB.
  (2S,3S)-3-Hydroxy-2-methylbutanoyl-CoA <=> 2-Methylbut-2-enoyl-CoA. (2S,3S)-3-Hydroxy-2-methylbutanoyl-CoA <=> 2-Methylbut-2-enoyl-CoA + H2O (R04204, EC 4.2.1.17). Catalysed by 3-hydroxyacyl-CoA dehydrogenase / enoyl-CoA hydratase / 3-hydroxybutyryl-CoA epimerase: fadJ; 3-hydroxyacyl-CoA dehydrogenase / enoyl-CoA hydratase / 3-hydroxybutyryl-CoA epimerase / enoyl-CoA isomerase: fadB.
  2-Octaprenyl-6-methoxy-1,4-benzoquinone <=> 2-Octaprenyl-3-methyl-6-methoxy-1,4-benzoquinone. 2-Octaprenyl-6-methoxy-1,4-benzoquinone + S-Adenosyl-L-methionine <=> 2-Octaprenyl-3-methyl-6-methoxy-1,4-benzoquinone + S-Adenosyl-L-homocysteine (R04990). Catalysed by demethylmenaquinone methyltransferase / 2-methoxy-6-polyprenyl-1,4-benzoquinol methylase: ubiE.
  2-Octaprenyl-3-methyl-5-hydroxy-6-methoxy-1,4-benzoquinone <=> Ubiquinone-8. 2-Octaprenyl-3-methyl-5-hydroxy-6-methoxy-1,4-benzoquinone + S-Adenosyl-L-methionine <=> Ubiquinone-8 + S-Adenosyl-L-homocysteine (R05614, EC 2.1.1.64). Catalysed by 2-polyprenyl-6-hydroxyphenyl methylase / 3-demethylubiquinone-9 3-methyltransferase: ubiG.
  meso-2,3-Butanediol <=> (R)-Acetoin. meso-2,3-Butanediol + NAD+ <=> (R)-Acetoin + NADH + H+ (R10505, EC 1.1.1.-). Catalysed by meso-butanediol dehydrogenase / (S,S)-butanediol dehydrogenase / diacetyl reductase: xytF, budC; meso-butanediol dehydrogenase / (S,S)-butanediol dehydrogenase / diacetyl reductase: PANA5342_2458.
  UDP-glucose <=> D-Glucose 1-phosphate. UTP + D-Glucose 1-phosphate <=> Diphosphate + UDP-glucose (R00289, EC 2.7.7.9). Catalysed by UTP--glucose-1-phosphate uridylyltransferase: galF (PANA5342_1591), galU (PANA5342_2076).
  D-Fructose <=> D-Fructose 6-phosphate. ATP + D-Fructose <=> ADP + D-Fructose 6-phosphate (R00760, EC 2.7.1.4). Catalysed by fructokinase: mak (PANA5342_3354), scrK (PANA5342_4084).
  Sucrose <=> D-Fructose. Sucrose + H2O <=> D-Fructose + D-Glucose (R00801, EC 3.2.1.20, 3.2.1.26). Catalysed by alpha-glucosidase: PANA5342_0756; beta-fructofuranosidase: scrB (PANA5342_4079).
  UDP-glucose <=> alpha,alpha'-Trehalose 6-phosphate. UDP-glucose + alpha-D-Glucose 6-phosphate <=> UDP + alpha,alpha'-Trehalose 6-phosphate (R02737, EC 2.4.1.15). Catalysed by trehalose 6-phosphate synthase: otsA1 (PANA5342_1924), otsA3 (PANA5342_2593).
  alpha,alpha'-Trehalose 6-phosphate <=> alpha,alpha-Trehalose. alpha,alpha'-Trehalose 6-phosphate + H2O <=> alpha,alpha-Trehalose + Orthophosphate (R02778, EC 3.1.3.12). Catalysed by trehalose 6-phosphate phosphatase: otsB (PANA5342_1923).
  Prephytoene diphosphate <=> all-trans-Phytoene + Diphosphate (R07270, EC 2.5.1.32). Catalysed by 15-cis-phytoene synthase: crtB.
  Enzyme N6-(dihydrolipoyl)lysine + NAD+ <=> Enzyme N6-(lipoyl)lysine + NADH + H+ (R07618, EC 1.8.1.4). Catalysed by dihydrolipoyl dehydrogenase: lpdA.
  Sinigrin-6-phosphate + H2O <=> Allyl isothiocyanate + Sulfate + D-Glucose 6-phosphate (R13792, EC 3.2.1.86). Catalysed by 6-phospho-beta-glucosidase: bglA1 (PANA5342_0029), bglA3 (PANA5342_0893), PANA5342_3374, ascB (PANA5342_p10043).

## Other genes on the map
  glpE (PANA5342_0350): thiosulfate sulfurtransferase [K02439; EC 2.8.1.1]
  plsX (PANA5342_2745): fatty acid\/phospholipid synthesis protein PlsX [K03621; EC 2.3.1.274]
  yhbT (PANA5342_3833): 2-(all-trans-polyprenyl)phenol 6-hydroxylase (prephenate) accessory factor UbiT [K24843]

## Modules complete in this genome
  Valine/isoleucine biosynthesis, pyruvate => valine / 2-oxobutanoate => isoleucine (M00019)
  Cysteine biosynthesis, serine => cysteine (M00021)
  Shikimate pathway, phosphoenolpyruvate + erythrose-4P => chorismate (M00022)
  Tryptophan biosynthesis, chorismate => tryptophan (M00023)
  Phenylalanine biosynthesis, chorismate => phenylpyruvate => phenylalanine (M00024)
  Riboflavin biosynthesis, plants and bacteria, GTP => riboflavin/FMN/FAD (M00125)
  C10-C20 isoprenoid biosynthesis, bacteria (M00364)
  Histidine biosynthesis, PRPP => histidine (M00026)
  Glyoxylate cycle (M00012)
  Ubiquinone biosynthesis, prokaryotes, chorismate (+ polyprenyl-PP) => ubiquinol (M00117)
  Pantothenate biosynthesis, valine/L-aspartate => pantothenate (M00119)
  Threonine biosynthesis, aspartate => homoserine => threonine (M00018)
  Heme biosynthesis, plants and bacteria, glutamate => heme (M00121)
  C5 isoprenoid biosynthesis, non-mevalonate pathway (M00096)
  Lycopene biosynthesis, geranylgeranyl-PP => lycopene (M00097)
  Trehalose biosynthesis, D-glucose-1P => trehalose (M00565)
  Leucine biosynthesis, 2-oxoisovalerate => 2-oxoisocaproate (M00432)
  Siroheme biosynthesis, glutamyl-tRNA => siroheme (M00846)
  Aerobactin biosynthesis, lysine => aerobactin (M00918)
  Ubiquinone biosynthesis, O2-independent, prokaryotes, chorismate (+ polyprenyl-PP) => ubiquinol (M00989)
  Zeaxanthin biosynthesis, lycopene => beta-carotene => zeaxanthin (M01045)
